Nucleotide metabolism in Arabidopsis thaliana
Subsystem of Model Exported from COBRA Toolbox (emilpaulitz/PCM), a genome-scale metabolic model of Arabidopsis thaliana. It holds 45 reactions and 43 genes.

- adenylo-succinate → Adenosine 5-monophosphate + Fumarate in the chloroplast. N6-(1,2-dicarboxyethyl)AMP AMP-lyase (fumarate-forming) (EC 4.3.2.2), no gene assigned.
- Adenosine 5-triphosphate + Adenosine 5-monophosphate ⇌ 2 Adenosine 5-diphosphate in the chloroplast. ATP:AMP phosphotransferase (EC 2.7.4.3), encoded by LOC104436131.
- Adenosine 5-triphosphate + H+, proton + IDP ⇌ Adenosine 5-diphosphate + ITP in the chloroplast. ATP:IDP phosphotransferase (EC 2.7.4.6), encoded by LOC104426190.
- Adenosine 5-triphosphate + Uridine 5-phosphate ⇌ Adenosine 5-diphosphate + Uridine diphosphate in the chloroplast. ATP:UMP phosphotransferase (EC 2.7.4.14, 2.7.4.22), encoded by AT3G18680.
- Adenosine 5-triphosphate + H+, proton + dTDP ⇌ Adenosine 5-diphosphate + dTTP in the chloroplast. ATP:dTDP phosphotransferase (EC 2.7.4.6), encoded by NDPK3 or NDPK2 or AT4G23900.
- Adenosine 5-triphosphate + H+, proton + dCDP ⇌ Adenosine 5-diphosphate + dCTP in the chloroplast. ATP:dCDP phosphotransferase (EC 2.7.4.6), encoded by NDPK3 or NDPK2 or AT4G23900.
- Adenosine 5-triphosphate + dUDP ⇌ Adenosine 5-diphosphate + dUTP in the chloroplast. ATP:dUDP phosphotransferase (EC 2.7.4.6), encoded by NDPK3 or NDPK2 or AT4G23900.
- Adenosine 5-triphosphate + GMP ⇌ Adenosine 5-diphosphate + Guanosine diphosphate + 2 H+, proton in the chloroplast. ATP:GMP phosphotransferase (EC 2.7.4.8), encoded by AT3G06200. Imported from aragem model, gpr from Uniprot
- Adenosine 5-triphosphate + Cytidine 5-monophosphate ⇌ Adenosine 5-diphosphate + CDP in the chloroplast. ATP:CMP phosphotransferase (EC 2.7.4.14, 2.7.4.25), encoded by A0A699GDF5. Imported from aragem model, gpr from Uniprot
- Adenosine 5-diphosphate + Thioredoxin → H2O, water + dADP + Thioredoxin disulfide in the chloroplast. 2'-deoxyadenosine 5'-diphosphate:oxidized-thioredoxin 2'-oxidoreductase (EC 1.17.4.1), no gene assigned. Evidence and GPR from Uniprot or BRENDA
- H2O, water + Adenosine 5-triphosphate → Diphosphate, Pyrophosphate + Adenosine 5-monophosphate + H+, proton in the chloroplast. ATP pyrophosphohydrolase (EC 3.1.4.1, 3.6.1.8, 3.6.1.9), no gene assigned.
- Diphosphate, Pyrophosphate + Adenosine 5-monophosphate ⇌ 5-Phosphoribosyl 1-pyrophosphate + Adenine in the chloroplast. AMP:diphosphate phospho-D-ribosyltransferase (EC 2.4.2.7), encoded by APT1.
- Diphosphate, Pyrophosphate + Uridine 5-phosphate ⇌ Uracil + 5-Phosphoribosyl 1-pyrophosphate in the chloroplast. UMP:diphosphate phospho-alpha-D-ribosyltransferase (EC 2.4.2.9), encoded by UPP.
- H2O, water + Adenosine 5-monophosphate → Orthophosphate + Adenosine in the chloroplast. adenosine 5'-monophosphate phosphohydrolase (EC 3.1.3.5), encoded by GRMZM2G044819_T01.CDS or GRMZM2G044819_T02.CDS or GRMZM2G044819_T03.CDS. Evidence and GPR from Uniprot or BRENDA
- Adenosine 5-triphosphate + Adenosine → Adenosine 5-diphosphate + Adenosine 5-monophosphate + H+, proton in the chloroplast. ATP:adenosine 5'-phosphotransferase (EC 2.7.1.20), encoded by GRMZM2G144245_T01.CDS or GRMZM2G051842_T01.CDS or GRMZM2G171400_T01.CDS or GRMZM2G473104_T01.CDS or GRMZM2G072091_T01.CDS or GRMZM2G121128_T01.CDS or GRMZM2G051842_T02.CDS. Evidence and GPR from Uniprot or BRENDA
- H2O, water + Adenosine 5-monophosphate + H+, proton → Ammonia + Inosine 5-Monophosphate in the chloroplast. AMP aminohydrolase (EC 3.5.4.17, 3.5.4.6), encoded by Potri.006G102000 or Potri.016G119300 or Potri.010G034800. Evidence and GPR from Uniprot or BRENDA
- H2O, water + NAD+ + H+, proton + Inosine 5-Monophosphate ⇌ NADH + Xanthosine 5'-phosphate in the chloroplast. IMP:NAD+ oxidoreductase (EC 1.1.1.205), encoded by GRMZM2G035042_T01.CDS. Evidence and GPR from Uniprot or BRENDA
- H2O, water + Adenosine 5-triphosphate + Glutamine + Xanthosine 5'-phosphate → Diphosphate, Pyrophosphate + Adenosine 5-monophosphate + Glutamate + 2 H+, proton + GMP in the chloroplast. xanthosine-5'-phosphate:L-glutamine amido-ligase (AMP-forming) (EC 6.3.5.2), encoded by GRMZM2G029573_T02.CDS or GRMZM2G029573_T03.CDS or GRMZM2G029573_T04.CDS or GRMZM2G147450_T03.CDS or GRMZM2G147450_T01.CDS or GRMZM2G147450_T02.CDS or GRMZM2G029573_T01.CDS. Evidence and GPR from Uniprot or BRENDA
- Adenosine 5-triphosphate + H+, proton + dGDP → Adenosine 5-diphosphate + dGTP in the chloroplast. ATP:dGDP phosphotransferase (EC 2.7.4.6), encoded by NDPK3 or NDPK2 or AT4G23900.
- Adenosine 5-triphosphate + H+, proton + dTMP → Adenosine 5-diphosphate + dTDP in the chloroplast. ATP:dTMP phosphotransferase (EC 2.7.4.12, 2.7.4.9), no gene assigned. Imported from aragem model, gpr from Uniprot
- Adenosine 5-triphosphate + H+, proton + Deoxyuridine → Adenosine 5-diphosphate + dUMP in the chloroplast. ATP:deoxyuridine 5'-phosphotransferase (EC 2.7.1.145, 2.7.1.21), no gene assigned. Imported from aragem model, gpr from Uniprot
- NADPH + H+, proton + 5,10-Methylenetetrahydrofolate + dUMP → NADP+ + 5,6,7,8-Tetrahydrofolate + dTMP in the chloroplast. 5,10-methylenetetrahydrofolate,NADPH:dUMP C-methyltransferase (EC 2.1.1.148), encoded by GRMZM2G003109_T01.CDS or GRMZM2G161337_T02.CDS or GRMZM2G161337_T01.CDS or GRMZM2G161337_T03.CDS or AC206201.3_FGT004.CDS. Evidence and GPR from Uniprot or BRENDA
- Guanosine diphosphate + 3 H+, proton + Thioredoxin → H2O, water + dGDP + Thioredoxin disulfide in the chloroplast. 2'-deoxyguanosine 5'-diphosphate:oxidized-thioredoxin 2'-oxidoreductase (EC 1.17.4.1), no gene assigned. Evidence and GPR from Uniprot or BRENDA
- H2O, water + Guanosine triphosphate → Orthophosphate + Guanosine diphosphate + H+, proton in the chloroplast. GTP phosphohydrolase (EC 3.6.1.5, 3.6.5.1, 3.6.5.2, 3.6.5.3), encoded by OtCpg00250. Imported from aragem model, gpr from Uniprot
- 3 H+, proton + CDP + Thioredoxin → H2O, water + dCDP + Thioredoxin disulfide in the chloroplast. 2'-deoxycytidine diphosphate:oxidized-thioredoxin 2'-oxidoreductase (EC 1.17.4.1), no gene assigned. Evidence and GPR from Uniprot or BRENDA
- H2O, water + Cytidine 5-monophosphate → Orthophosphate + Cytidine in the chloroplast. cytidine-5'-monophosphate phosphohydrolase (EC 3.1.3.5, 3.1.3.91), encoded by GRMZM2G044819_T01.CDS or GRMZM2G044819_T02.CDS or GRMZM2G044819_T03.CDS. Evidence and GPR from Uniprot or BRENDA
- Adenosine 5-triphosphate + Cytidine → Adenosine 5-diphosphate + Cytidine 5-monophosphate + H+, proton in the chloroplast. ATP:cytidine 5'-phosphotransferase (EC 2.7.1.213, 2.7.1.48), encoded by UKL2 or UK/UPRT1. Imported from aragem model, gpr from Uniprot
- H2O, water + H+, proton + dUTP → Diphosphate, Pyrophosphate + dUMP in the chloroplast. dUTP nucleotidohydrolase (EC 3.6.1.23), encoded by unknown gene. Evidence and GPR from Uniprot or BRENDA
- H2O, water + H+, proton + Cytidine → Ammonia + Uridine in the chloroplast. cytidine aminohydrolase (EC 3.5.4.5), encoded by Potri.006G150600 or Potri.018G066400. Evidence and GPR from Uniprot or BRENDA
- Adenosine 5-triphosphate + Uridine → Adenosine 5-diphosphate + H+, proton + Uridine 5-phosphate in the chloroplast. ATP:uridine 5'-phosphotransferase (EC 2.7.1.213, 2.7.1.48), encoded by UKL2 or UK/UPRT1. Imported from aragem model, gpr from Uniprot
- Formate + Uridine triphosphate + H+, proton → H2O, water + CO2, carbon dioxide + dUTP in the chloroplast. UTP:formate 2'-oxidoreductase (EC 1.1.98.6), no gene assigned. Evidence and GPR from Uniprot or BRENDA
- H2O, water + Uridine 5-phosphate → Orthophosphate + Uridine in the chloroplast. uridine 5'-monophosphate phosphohydrolase (EC 3.1.3.5), encoded by GRMZM2G044819_T01.CDS or GRMZM2G044819_T02.CDS or GRMZM2G044819_T03.CDS. Evidence and GPR from Uniprot or BRENDA
- Guanosine triphosphate + Uridine → Guanosine diphosphate + H+, proton + Uridine 5-phosphate in the chloroplast. GTP:uridine 5'-phosphotransferase (EC 2.7.1.48), encoded by UKL2 or UK/UPRT1. Imported from aragem model, gpr from Uniprot
- Adenosine 5-triphosphate + H+, proton + Guanosine → Adenosine 5-diphosphate + GMP in the chloroplast. ATP:guanosine 5'-phosphotransferase (EC 2.7.1.73), no gene assigned. Evidence and GPR from Uniprot or BRENDA
- H2O, water + GMP → Orthophosphate + 2 H+, proton + Guanosine in the chloroplast. guanosine 5'-monophosphate phosphohydrolase (EC 3.1.3.5), encoded by GRMZM2G044819_T01.CDS or GRMZM2G044819_T02.CDS or GRMZM2G044819_T03.CDS. Evidence and GPR from Uniprot or BRENDA
- H2O, water + H+, proton + Deoxycytidine → Ammonia + Deoxyuridine in the chloroplast. deoxycytidine aminohydrolase (EC 3.5.4.5), encoded by Potri.006G150600 or Potri.018G066400. Evidence and GPR from Uniprot or BRENDA
- H2O, water + H+, proton + dCMP → Ammonia + dUMP in the chloroplast. dCMP aminohydrolase (EC 3.5.4.12), encoded by Potri.012G097800 or Potri.015G096400. Evidence and GPR from Uniprot or BRENDA
- Adenosine 5-triphosphate + Guanosine diphosphate → Adenosine 5-diphosphate + Guanosine triphosphate in the chloroplast. ATP:GDP phosphotransferase (EC 2.7.4.6), encoded by LOC104426190.
- Guanosine triphosphate + Cytidine → Guanosine diphosphate + Cytidine 5-monophosphate + H+, proton in the chloroplast. GTP:cytidine 5'-phosphotransferase (EC 2.7.1.48), encoded by UKL2 or UK/UPRT1. Imported from aragem model, gpr from Uniprot
- H2O, water + dCTP → Ammonia + 3 H+, proton + dUTP in the chloroplast. dCTP aminohydrolase (EC 3.5.4.13), no gene assigned. Evidence and GPR from Uniprot or BRENDA
- Adenosine 5-triphosphate + Ammonia + Xanthosine 5'-phosphate → Diphosphate, Pyrophosphate + Adenosine 5-monophosphate + 2 H+, proton + GMP in the chloroplast. xanthosine-5'-phosphate:ammonia ligase (AMP-forming) (EC 6.3.5.2), no gene assigned. Evidence and GPR from Uniprot or BRENDA
- Adenosine 5-triphosphate + dADP → Adenosine 5-diphosphate + dATP in the chloroplast. ATP:dADP phosphotransferase (EC 2.7.4.6), encoded by LOC104426190.
- Adenosine 5-triphosphate + CDP → Adenosine 5-diphosphate + Cytidine triphosphate in the chloroplast. ATP:CDP phosphotransferase (EC 2.7.4.6), encoded by LOC104426190.
- Adenosine 5-triphosphate + Uridine diphosphate → Adenosine 5-diphosphate + Uridine triphosphate in the chloroplast. ATP:UDP phosphotransferase (EC 2.7.4.6), encoded by LOC104426190.
- Uridine diphosphate + Thioredoxin → H2O, water + dUDP + Thioredoxin disulfide in the chloroplast. 2'-deoxyuridine 5'-diphosphate:oxidized-thioredoxin 2'-oxidoreductase (EC 1.17.4.1), no gene assigned. Evidence and GPR from Uniprot or BRENDA